Rectum.out.p_ctg.gfa.seq.fa.len.circular.fa.090 (ParkinsonLab/ChickenGIT_modeling): glycogen biosynthesis III (from alpha-maltose 1-phosphate)
Organism: an organism or community that the file does not name
5 reactions and 1 gene.

reaction | equation | compartment | EC | gene rule | PMID
alpha-D-Glucose 1-phosphate 1,6-phosphomutase | Glucose-1-phosphate <-> D-glucose-6-phosphate | cytosol | 5.4.2.2, 2.7.5.1 | Rectum_out_p_ctg_gfa_seq_fa_len_circular_201489_199930 | -
D-Ribose 1,5-phosphomutase | Ribose 1-phosphate <-> ribose-5-phosphate | cytosol | 5.4.2.2, 2.7.5.1 | Rectum_out_p_ctg_gfa_seq_fa_len_circular_201489_199930 | -
alpha-D-Hexose 1-phosphate 1,6-phosphomutase | alpha-D-Hexose 1-phosphate <-> alpha-D-Hexose 6-phosphate | cytosol | 5.4.2.2, 2.7.5.1 | Rectum_out_p_ctg_gfa_seq_fa_len_circular_201489_199930 | -
alpha-D-glucose 1,6-phosphomutase | Glucose-1-phosphate <-> beta-D-Glucose 6-phosphate | cytosol | 5.4.2.2, 2.7.5.1 | Rectum_out_p_ctg_gfa_seq_fa_len_circular_201489_199930 | -
D-Ribose 1,5-phosphomutase | Ribose 1-phosphate <-> alpha-D-Ribose 5-phosphate | cytosol | 5.4.2.2, 2.7.5.1 | Rectum_out_p_ctg_gfa_seq_fa_len_circular_201489_199930 | -